Draft network from bsub: Exchange and demand reactions
Organism: Ralstonia pseudosolanacearum GMI1000
229 reactions.

Boundary reactions, extra_organism, leaves the system: Diphosphate; 3 CMP; GMP; Glycine; ARSENOBETAINE; ectoine; D Glucose 1 phosphate; Allantoin; Ala Gln; Acetate; Galactitol; L Methionine; Pyruvate; Xanthosine; N Acetylneuraminate; L Cystine; Ala His; L Rhamnose; ala L Thr L; gly asp L; L Threonine; Deoxycytidine; Riboflavin; AMP; Phosphoenolpyruvate; arsenite; Cys Gly; Adenosine; Formate; gly glu L; Lipoate; Urate; Thymine; Ni2; Urea; D Galactarate; Salicin; Spermidine; myo Inositol; 3 aminobutanoic acid; D Ribose; Cob II alamin; L Ornithine; gamma butyrobetaine; Choline sulfate; proline betaine; Uracil; Lactose; Mature Bacillus subtilis subtilisin; R R 2 3 Butanediol; D Glucosamine; R Pantothenate; ala L glu L; D Sorbitol; L alanylglycine; ala L asp L; L Lactate; Methanesulfonate; L Valine; CMP; Isocitrate; Guanine; N Acetyl D mannosamine; Hydroquinone; alpha Methyl D glucoside; Glycine betaine; gly pro L; D Mannose; D Mannose 1 phosphate; Fe2; Isethionate; Acetoacetate; D Serine; Propionate; hexanesulfonate; L Cysteine; Inosine; L Citrulline; Cu2; L Cysteate; Glycolate; Cytosine; Lanthionine; Molybdate; D Mannose 6 phosphate; alpha L Arabinan; Dihydroxyacetone; 3 UMP; dTMP; D Fructose; L Serine; D Arabinose; Maltotriose; L Phenylalanine; Djenkolate; L Asparagine; 2 Oxoglutarate; L methionine R oxide; 3 Phospho D glycerate; D Fructose 6 phosphate; Methanol; Choline; Sulfoacetate; Gly Gln; 5 Methylthio D ribose; Hypoxanthine; L Proline; D Glutamate; Hydrogen peroxide; L Aspartate; Dextrin; Sucrose; Bile acid; Arbutin; R Acetoin; crotonobetaine; Trehalose; Maltose; ethanesulfonate; D Glucose 6 phosphate; D Galactose; Puromycin; Taurine; Chorismate; Glyoxylate; Folate; Palatinose; Reduced glutathione; D Glycerate 2 phosphate; D Gluconate; L Arabinitol; D Xylose; D Methionine; Mercury charged 2; Mature Bacillus subtilis amylase; Ethanol; Deoxyadenosine; L Alanine; Trimetaphosphate; D Alanine; Cytidine; UMP; Thymidine; L Lysine; Deoxyribose; Ala Leu; Xanthine; O Phospho L serine; 4 Aminobutanoate; Nitrate.

Boundary reactions, extra_organism, leaves the system: Glycerol; Oxidized glutathione; L Histidine; D Galacturonate; Arsenate; Chitobiose; Fumarate; D Glucuronate; D Mannitol; MOPS; L Glutamine; Cadmium; gly asn L; Succinate; L Isoleucine; 2 Hydroxymethyl phenol; cellobiose; D Alanyl D alanine; Nicotinate; Nitrite; Antimonite; Adenine; beta Alanine; 3 AMP; Diacetyl; D Glucarate; 2 Dehydro 3 deoxy D gluconate; N Acetyl D glucosamine; 6 Phospho D gluconate; Ethanolamine; L Arginine; chromate; Raffinose; L Arginine phosphate; Thioglycolate; D Malate; Uridine; L Arabinose; L Carnitine; L Leucine; Mn2; Starch; sn Glycerol 3 phosphate; D Cysteine; Ferrichrome; L Glutamate; Gly Met; Zinc; Melibiose; Ferroxamine; L Tyrosine; beta Methylglucoside; butanesulfonate; 2 Phosphoglycolate; L Malate; Citrate; L Sorbose; met L ala L; D Glucosamine 6 phosphate; glycogen; Co2; D O Phosphoserine; Guanosine; Guanosine 3 phosphate; L Tryptophan; L Methionine S oxide.

Boundary reactions, extra_organism, both ways: H2O; H; Calcium; Mg; CO2; Sulfate; Phosphate; K; Ammonium; Sodium; D Glucose; Fe3.

Boundary reactions, extra_organism, enters the system: O2.